Sulfur metabolism in Limnohabitans sp. 2KL-3
Subsystem of 1100700.0 (lanl/friendlyNets), a genome-scale metabolic model of Limnohabitans sp. 2KL-3. It holds 4 reactions and 4 genes.
The model file names no subsystems; reactions are grouped by the subsystem or pathway that their identifiers have in BiGG, VMH, KEGG or MetaCyc, so a group may be only a fragment of its pathway.

- HCN + H2S2O3 ⇌ Thiocyanate + H+ + Sulfite in the cytosol. thiosulfate:cyanide sulfurtranserase (EC 2.8.1.1), encoded by WP_089954684.1.
- 3 H2O + 3 NADP + H2S ⇌ 3 NADPH + 3 H+ + Sulfite in the cytosol. hydrogen-sulfide:NADP+ oxidoreductase (EC 1.8.1.2, 1.8.2.2), encoded by WP_089963458.1.
- 3-phosphoadenylylsulfate + trdrd → Adenosine 3-5-bisphosphate + H+ + Sulfite + trdox in the cytosol. adenosine 3',5'-bisphosphate,sulfite:oxidized-thioredoxin oxidoreductase (3'-phosphoadenosine-5'-phosphosulfate -forming) (EC 1.8.4.8), encoded by WP_089963454.1 or WP_089954116.1.
- 5 H2O + 8 Cytochrome c3+ + H2S2O3 → 2 Sulfate + 11 H+ + 8 Cytochrome c2+ in the cytosol. rxn40040_c0, no gene assigned.

Genes: WP_089954684.1, WP_089963454.1, WP_089954116.1, WP_089963458.1